A KEGG organism pathway
Organism: Astyanax mexicanus (Mexican tetra) (Eukaryotes > Animals > Fishes > Characiformes) (part 5 of 13)
Projected from a reference pathway through KEGG orthologs, so not all of it need apply to this organism.

## Reaction sequence 60
Step 2: D-Glucosamine 6-phosphate <=> N-Acetyl-D-glucosamine 6-phosphate. Acetyl-CoA + D-Glucosamine 6-phosphate <=> CoA + N-Acetyl-D-glucosamine 6-phosphate (R02058, EC 2.3.1.4). Catalysed by glucosamine-phosphate N-acetyltransferase: gnpnat1 (111193265).
Step 3: N-Acetyl-D-glucosamine 6-phosphate <=> N-Acetyl-alpha-D-glucosamine 1-phosphate (R08193, EC 5.4.2.3). Catalysed by phosphoacetylglucosamine mutase: pgm3 (125799118).
Step 4: N-Acetyl-alpha-D-glucosamine 1-phosphate <=> UDP-N-acetyl-alpha-D-glucosamine. UTP + N-Acetyl-alpha-D-glucosamine 1-phosphate <=> Diphosphate + UDP-N-acetyl-alpha-D-glucosamine (R00416, EC 2.7.7.23). Catalysed by UDP-N-acetylglucosamine/UDP-N-acetylgalactosamine diphosphorylase: uap1 (103036709), uap1l1 (103046386).

## Reaction sequence 61
Step 1: L-Ornithine <=> L-Glutamate 5-semialdehyde. L-Ornithine + 2-Oxoglutarate <=> L-Glutamate 5-semialdehyde + L-Glutamate (R00667, EC 2.6.1.13). Catalysed by ornithine--oxo-acid transaminase: oat (103043166).
Step 2: L-Glutamate 5-semialdehyde <=> (S)-1-Pyrroline-5-carboxylate. L-Glutamate 5-semialdehyde <=> (S)-1-Pyrroline-5-carboxylate + H2O (R03314). Non-enzymatic.
Step 3: (S)-1-Pyrroline-5-carboxylate <=> L-Proline. L-Proline + NAD+ <=> (S)-1-Pyrroline-5-carboxylate + NADH + H+ (R01248, EC 1.5.1.2). Catalysed by pyrroline-5-carboxylate reductase: pycr1b (103031810), pycr3 (103037533). Alternatively: L-Proline + NADP+ <=> (S)-1-Pyrroline-5-carboxylate + NADPH + H+ (R01251, EC 1.5.1.2). Catalysed by pyrroline-5-carboxylate reductase: pycr1b, pycr3.
Step 4: L-Proline <=> (S)-1-Pyrroline-5-carboxylate. L-Proline + Quinone <=> (S)-1-Pyrroline-5-carboxylate + Hydroquinone (R01253, EC 1.5.5.2). Catalysed by proline dehydrogenase: prodhb (103035900), prodha (103042105).

## Reaction sequence 62
Step 1: C22970 <=> C22971. C22970 + H2O <=> C22971 + Hexadecanoic acid (R13398, EC 3.-.-.-). Catalysed by GPI inositol-deacylase: pgap1 (103031160).
Step 2: C22971 <=> C22963. C22971 + H2O <=> C22963 + Ethanolamine phosphate (R13399, EC 3.1.-.-). Catalysed by ethanolamine phosphate phosphodiesterase: mppe1 (103030838).
Step 3: C22963 <=> C22964. C22963 + H2O <=> C22964 + Unsaturated fatty acid (R13394, EC 3.1.1.-). Catalysed by post-GPI attachment to proteins factor 3: pgap3 (103047346).
Step 4: C22964 <=> C22965. C22964 + Stearoyl-CoA <=> C22965 + CoA (R13396, EC 2.3.1.-). Catalysed by post-GPI attachment to proteins factor 2: pgap2 (103040677).

## Reaction sequence 63
Step 1: 3-Phospho-D-glycerate <=> 3-Phosphonooxypyruvate. 3-Phospho-D-glycerate + NAD+ <=> 3-Phosphonooxypyruvate + NADH + H+ (R01513, EC 1.1.1.95). Catalysed by D-3-phosphoglycerate dehydrogenase / 2-oxoglutarate reductase: phgdh (103042539).
Step 2: 3-Phosphonooxypyruvate <=> O-Phospho-L-serine. O-Phospho-L-serine + 2-Oxoglutarate <=> 3-Phosphonooxypyruvate + L-Glutamate (R04173, EC 2.6.1.52). Catalysed by phosphoserine aminotransferase: psat1 (103024605).
Step 3: O-Phospho-L-serine <=> L-Serine. O-Phospho-L-serine + H2O <=> L-Serine + Orthophosphate (R00582, EC 3.1.3.3). Catalysed by phosphoserine phosphatase: psph (103041176).

## Reaction sequence 64
Step 1: L-Glutamate <=> 4-Aminobutanoate. L-Glutamate <=> 4-Aminobutanoate + CO2 (R00261, EC 4.1.1.15). Catalysed by glutamate decarboxylase: gad1b (103023147), gad1a (103027950), gad3 (103030265), gad2 (103032332).
Step 2: 4-Aminobutanoate <=> Succinate semialdehyde. 4-Aminobutanoate + 2-Oxoglutarate <=> Succinate semialdehyde + L-Glutamate (R01648, EC 2.6.1.19). Catalysed by 4-aminobutyrate aminotransferase / (S)-3-amino-2-methylpropionate transaminase: abat (103041441).
Step 3: Succinate semialdehyde <=> Succinate. Succinate semialdehyde + NAD+ + H2O <=> Succinate + NADH + H+ (R00713, EC 1.2.1.24). Catalysed by succinate-semialdehyde dehydrogenase: aldh5a1 (103033070).

## Reaction sequence 65
Step 1: Dimethylallyl diphosphate + Isopentenyl diphosphate <=> Geranyl diphosphate. Dimethylallyl diphosphate + Isopentenyl diphosphate <=> Diphosphate + Geranyl diphosphate (R01658, EC 2.5.1.1). Catalysed by farnesyl diphosphate synthase: fdps (103044986); geranylgeranyl diphosphate synthase, type III: ggps1 (103030213).
Step 2: Geranyl diphosphate + Isopentenyl diphosphate <=> trans,trans-Farnesyl diphosphate. Geranyl diphosphate + Isopentenyl diphosphate <=> Diphosphate + trans,trans-Farnesyl diphosphate (R02003, EC 2.5.1.10). Catalysed by farnesyl diphosphate synthase: fdps; geranylgeranyl diphosphate synthase, type III: ggps1.
Step 3: trans,trans-Farnesyl diphosphate + Isopentenyl diphosphate <=> Geranylgeranyl diphosphate. trans,trans-Farnesyl diphosphate + Isopentenyl diphosphate <=> Diphosphate + Geranylgeranyl diphosphate (R02061, EC 2.5.1.29). Catalysed by geranylgeranyl diphosphate synthase, type III: ggps1.

## Reaction sequence 66
Step 1: 1D-myo-Inositol 1,3,4-trisphosphate <=> 1D-myo-Inositol 1,3,4,6-tetrakisphosphate. ATP + 1D-myo-Inositol 1,3,4-trisphosphate <=> ADP + 1D-myo-Inositol 1,3,4,6-tetrakisphosphate (R03429, EC 2.7.1.159). Catalysed by inositol-1,3,4-trisphosphate 5/6-kinase / inositol-tetrakisphosphate 1-kinase: itpk1b (103031945), itpk1a (103039449).
Step 2: 1D-myo-Inositol 1,3,4,6-tetrakisphosphate <=> 1D-myo-Inositol 1,3,4,5,6-pentakisphosphate. ATP + 1D-myo-Inositol 1,3,4,6-tetrakisphosphate <=> ADP + 1D-myo-Inositol 1,3,4,5,6-pentakisphosphate (R03478, EC 2.7.1.140). Catalysed by inositol-polyphosphate multikinase: ipmka (103031896), ipmkb (103035921).
Step 3: 1D-myo-Inositol 1,3,4,5,6-pentakisphosphate <=> Phytic acid. Phytic acid + ADP <=> 1D-myo-Inositol 1,3,4,5,6-pentakisphosphate + ATP (R05202, EC 2.7.1.158). Catalysed by inositol-pentakisphosphate 2-kinase: ippk (103024038).

## Reaction sequence 67
Step 1: (Gal)2 (GlcA)1 (Xyl)1 (Ser)1 <=> (Gal)2 (GalNAc)1 (GlcA)1 (Xyl)1 (Ser)1. UDP-N-acetyl-D-galactosamine + G00157 <=> UDP + G00158 (R05929, EC 2.4.1.174). Catalysed by chondroitin sulfate N-acetylgalactosaminyltransferase 1/2: csgalnact1b (103021869), csgalnact2 (103029300), csgalnact1a (103045746).
Step 2: (Gal)2 (GalNAc)1 (GlcA)1 (Xyl)1 (Ser)1 <=> (Gal)2 (GalNAc)1 (GlcA)2 (Xyl)1 (Ser)1. UDP-D-glucuronate + G00158 <=> UDP + G00159 (R05931, EC 2.4.1.226). Catalysed by chondroitin polymerizing factor: chpfa (103040456), chpfb (103042931); chondroitin polymerizing factor 2: chpf2 (103021853); chondroitin sulfate synthase: chsy3 (103038686), chsy1 (103047541).
Step 3: (Gal)2 (GalNAc)1 (GlcA)2 (Xyl)1 (Ser)1 <=> (Gal)2 (GalNAc)2 (GlcA)2 (Xyl)1 (Ser)1. UDP-N-acetyl-D-galactosamine + G00159 <=> UDP + G00160 (R05932, EC 2.4.1.175). Catalysed by chondroitin polymerizing factor: chpfa, chpfb; chondroitin sulfate synthase: chsy3, chsy1.

## Reaction sequence 68
Step 1: (Gal)2 (GlcA)1 (Xyl)1 (Ser)1 <=> (Gal)2 (GlcA)1 (GlcNAc)1 (Xyl)1 (Ser)1. UDP-N-acetyl-D-glucosamine + G00157 <=> UDP + G00162 (R05930, EC 2.4.1.223). Catalysed by alpha-1,4-N-acetylglucosaminyltransferase EXTL2: extl2 (103035439); alpha-1,4-N-acetylglucosaminyltransferase EXTL3: extl3 (103041905).
Step 2: (Gal)2 (GlcA)1 (GlcNAc)1 (Xyl)1 (Ser)1 <=> (Gal)2 (GlcA)2 (GlcNAc)1 (Xyl)1 (Ser)1. UDP-D-glucuronate + G00162 <=> UDP + G00163 (R05935, EC 2.4.1.225). Catalysed by glucuronyl/N-acetylglucosaminyl transferase EXT1: 103026919, ext1b (103031914), ext1a (103040053), 103047171; glucuronyl/N-acetylglucosaminyl transferase EXT2: ext2 (103046596).
Step 3: (Gal)2 (GlcA)2 (GlcNAc)1 (Xyl)1 (Ser)1 <=> (Gal)2 (GlcA)2 (GlcNAc)2 (Xyl)1 (Ser)1. UDP-N-acetyl-D-glucosamine + G00163 <=> UDP + G00164 (R05936, EC 2.4.1.224). Catalysed by alpha-1,4-N-acetylglucosaminyltransferase EXTL3: extl3.

## Reaction sequence 69
Step 1: L-Arginine <=> Guanidinoacetate. L-Arginine + Glycine <=> L-Ornithine + Guanidinoacetate (R00565, EC 2.1.4.1). Catalysed by glycine amidinotransferase: gatm (103044592).
Step 2: Guanidinoacetate <=> Creatine. S-Adenosyl-L-methionine + Guanidinoacetate <=> S-Adenosyl-L-homocysteine + Creatine (R01883, EC 2.1.1.2). Catalysed by guanidinoacetate N-methyltransferase: gamt (103023041).
Step 3: Creatine <=> Phosphocreatine. ATP + Creatine <=> ADP + Phosphocreatine (R01881, EC 2.7.3.2). Catalysed by creatine kinase: ckba (103021922), ckmt1 (103022288), ckmt2a (103024445), ckbb (103027016), ckmt2b (103038758); creatine kinase M-type: zgc:172076 (103031433), ckmb (103044128), ckma (103045415).
Step 4: Phosphocreatine <=> Creatinine. Phosphocreatine <=> Creatinine + Orthophosphate (R07420). Non-enzymatic.

## Reaction sequence 70
Step 1: L-Glutamate <=> L-Glutamyl 5-phosphate. ATP + L-Glutamate <=> ADP + L-Glutamyl 5-phosphate (R00239, EC 2.7.2.11). Catalysed by delta-1-pyrroline-5-carboxylate synthetase: aldh18a1 (103029980).
Step 2: L-Glutamyl 5-phosphate <=> L-Glutamate 5-semialdehyde. L-Glutamate 5-semialdehyde + Orthophosphate + NADP+ <=> L-Glutamyl 5-phosphate + NADPH + H+ (R03313, EC 1.2.1.41). Catalysed by delta-1-pyrroline-5-carboxylate synthetase: aldh18a1.
Step 3: L-Glutamate 5-semialdehyde <=> (S)-1-Pyrroline-5-carboxylate. L-Glutamate 5-semialdehyde <=> (S)-1-Pyrroline-5-carboxylate + H2O (R03314). Non-enzymatic.
Step 4: (S)-1-Pyrroline-5-carboxylate <=> L-Proline. Reaction R01251 (pycr1b, pycr3), as in step 3 of reaction sequence 61.

## Reaction sequence 71
Step 1: Triacylglycerol <=> 1,2-Diacyl-sn-glycerol. Triacylglycerol + H2O <=> 1,2-Diacyl-sn-glycerol + Fatty acid (R02250, EC 3.1.1.3). Catalysed by bile salt-stimulated lipase: cel.2 (103023086), 103038270; patatin-like phospholipase domain-containing protein 3: pnpla3 (103023312); pancreatic triacylglycerol lipase: 103027168; patatin-like phospholipase domain-containing protein 2: 103023613, pnpla2 (103029861); hepatic triacylglycerol lipase: lipcb (103027474), lipca (103046169); endothelial lipase: lipg (103041042).
Step 2: 1,2-Diacyl-sn-glycerol <=> 1-Acylglycerol. 1,2-Diacyl-sn-glycerol + H2O <=> 1-Acylglycerol + Fatty acid (R02687, EC 3.1.1.3). Catalysed by bile salt-stimulated lipase: cel.2, 103038270; patatin-like phospholipase domain-containing protein 3: pnpla3; pancreatic triacylglycerol lipase: 103027168; patatin-like phospholipase domain-containing protein 2: 103023613, pnpla2; hepatic triacylglycerol lipase: lipcb, lipca; endothelial lipase: lipg.
Step 3: 1-Acylglycerol <=> Glycerol. 1-Acylglycerol + H2O <=> Glycerol + Fatty acid (R01351, EC 3.1.1.23). Catalysed by acylglycerol lipase: mgll (103026761); abhydrolase domain-containing protein 16A: abhd16a (103023921).

## Reaction sequence 72
Step 1: Propanoyl-CoA <=> (S)-Methylmalonyl-CoA. ATP + Propanoyl-CoA + HCO3- <=> ADP + Orthophosphate + (S)-Methylmalonyl-CoA (R01859, EC 6.4.1.3). Catalysed by propionyl-CoA carboxylase alpha subunit: pcca (103033172); propionyl-CoA carboxylase beta subunit: pccb (103029063).
Step 2: (S)-Methylmalonyl-CoA <=> (R)-Methylmalonyl-CoA. (R)-Methylmalonyl-CoA <=> (S)-Methylmalonyl-CoA (R02765, EC 5.1.99.1). Catalysed by methylmalonyl-CoA/ethylmalonyl-CoA epimerase: mcee (103042912).
Step 3: (R)-Methylmalonyl-CoA <=> Succinyl-CoA (R00833, EC 5.4.99.2). Catalysed by methylmalonyl-CoA mutase: mmut (103027932).

## Reaction sequence 73
Step 1: alpha-D-Glucose <=> alpha-D-Glucose 6-phosphate. Reaction R01786 (hk1, hk2, hkdc1, gck), as in step 1 of reaction sequence 8.
Step 2: alpha-D-Glucose 6-phosphate <=> D-Glucose 1-phosphate. D-Glucose 1-phosphate <=> alpha-D-Glucose 6-phosphate (R00959, EC 5.4.2.2). Catalysed by phosphoglucomutase: pgm1 (103038467), 103046368; phosphoglucomutase / phosphopentomutase: pgm2 (103029350).
Step 3: D-Glucose 1-phosphate <=> UDP-glucose. UTP + D-Glucose 1-phosphate <=> Diphosphate + UDP-glucose (R00289, EC 2.7.7.9). Catalysed by UTP--glucose-1-phosphate uridylyltransferase: ugp2b (103033287), ugp2a (103047763).

## Reaction sequence 74
Step 1: Choline <=> Betaine aldehyde. Choline + Acceptor <=> Betaine aldehyde + Reduced acceptor (R01025, EC 1.1.99.1). Catalysed by choline dehydrogenase: chdh (103039657).
Step 2: Betaine aldehyde <=> Betaine. Betaine aldehyde + NAD+ + H2O <=> Betaine + NADH + 2 H+ (R02565, EC 1.2.1.8). Catalysed by aldehyde dehydrogenase family 7 member A1: aldh7a1. Alternatively: Betaine aldehyde + NADP+ + H2O <=> Betaine + NADPH + 2 H+ (R02566, EC 1.2.1.8). Catalysed by aldehyde dehydrogenase family 7 member A1: aldh7a1.

## Reaction sequence 75
Step 1: Choline <=> Choline phosphate. ATP + Choline <=> ADP + Choline phosphate (R01021, EC 2.7.1.32). Catalysed by choline/ethanolamine kinase: chkb (103026027), chka (103034834).
Step 2: Choline phosphate <=> CDP-choline. CTP + Choline phosphate <=> Diphosphate + CDP-choline (R01890, EC 2.7.7.15). Catalysed by choline-phosphate cytidylyltransferase: pcyt1bb (103029238), pcyt1ab (103031553), pcyt1aa (103040438), pcyt1ba (103043836).
Step 3: CDP-choline <=> Phosphatidylcholine. CDP-choline + 1,2-Diacyl-sn-glycerol <=> CMP + Phosphatidylcholine (R01321, EC 2.7.8.2). Catalysed by diacylglycerol cholinephosphotransferase: chpt1 (103031285); choline/ethanolamine phosphotransferase: cept1b (103025726), cept1a (103046724).

## Reaction sequence 76
Step 1: Phosphatidylethanolamine <=> Phosphatidyl-N-methylethanolamine. S-Adenosyl-L-methionine + Phosphatidylethanolamine <=> S-Adenosyl-L-homocysteine + Phosphatidyl-N-methylethanolamine (R02056, EC 2.1.1.17). Catalysed by phosphatidylethanolamine/phosphatidyl-N-methylethanolamine N-methyltransferase: pemt (103037752).
Step 2: Phosphatidyl-N-methylethanolamine <=> Phosphatidyl-N-dimethylethanolamine. S-Adenosyl-L-methionine + Phosphatidyl-N-methylethanolamine <=> S-Adenosyl-L-homocysteine + Phosphatidyl-N-dimethylethanolamine (R03424, EC 2.1.1.71). Catalysed by phosphatidylethanolamine/phosphatidyl-N-methylethanolamine N-methyltransferase: pemt.
Step 3: Phosphatidyl-N-dimethylethanolamine <=> Phosphatidylcholine. S-Adenosyl-L-methionine + Phosphatidyl-N-dimethylethanolamine <=> S-Adenosyl-L-homocysteine + Phosphatidylcholine (R01320, EC 2.1.1.71). Catalysed by phosphatidylethanolamine/phosphatidyl-N-methylethanolamine N-methyltransferase: pemt.

## Reaction sequence 77
Step 1: Ethanolamine <=> Ethanolamine phosphate. ATP + Ethanolamine <=> ADP + Ethanolamine phosphate (R01468, EC 2.7.1.82). Catalysed by ethanolamine kinase: etnk1 (103032767), zgc:113516 (103040620), etnk2 (103041362); choline/ethanolamine kinase: chkb, chka.
Step 2: Ethanolamine phosphate <=> CDP-ethanolamine. CTP + Ethanolamine phosphate <=> Diphosphate + CDP-ethanolamine (R02038, EC 2.7.7.14). Catalysed by ethanolamine-phosphate cytidylyltransferase: pcyt2 (103026757), 103030423.
Step 3: CDP-ethanolamine <=> Phosphatidylethanolamine. CDP-ethanolamine + 1,2-Diacyl-sn-glycerol <=> CMP + Phosphatidylethanolamine (R02057, EC 2.7.8.1). Catalysed by ethanolaminephosphotransferase: selenoi (103036949); choline/ethanolamine phosphotransferase: cept1b, cept1a.

## Reaction sequence 78 (genes listed for only part of it)
Step 1: D-Glucose 1-phosphate <=> UDP-glucose. Reaction R00289 (ugp2b, ugp2a), as in step 3 of reaction sequence 73.
Step 2: UDP-glucose <=> Amylose. UDP-glucose + Amylose <=> UDP + Amylose (R00292, EC 2.4.1.11). Catalysed by glycogen synthase: gys1 (103022388), gys2 (103040242); glycogenin: gyg1a (103027478), gyg1b (103032162), gyg2 (103036357).
Step 3: From the substrate of step 1: D-Glucose 1-phosphate <=> ADP-glucose. Reaction R00948. No gene is listed for this step.
Step 4: ADP-glucose <=> Amylose. Reaction R02421. No gene is listed for this step.
Step 5: Amylose <=> Starch (R02110, EC 2.4.1.18). Catalysed by 1,4-alpha-glucan branching enzyme: gbe1b (103031248), gbe1a (103047293).

## Reaction sequence 79
Step 1: Octanoyl-[acp] <=> [Glycine cleavage system H]-N6-octanoyl-L-lysine. Octanoyl-[acp] + Glycine cleavage system H <=> [Glycine cleavage system H]-N6-octanoyl-L-lysine + Acyl-carrier protein (R12428, EC 2.3.1.181). Catalysed by lipoyl(octanoyl) transferase 2: lipt2 (103026044).
Step 2: [Glycine cleavage system H]-N6-octanoyl-L-lysine <=> Dihydrolipoylprotein. [Glycine cleavage system H]-N6-octanoyl-L-lysine + [Fe-S] cluster scaffold protein carrying a [4Fe-4S]2+ cluster + 2 S-Adenosyl-L-methionine + 2 Reduced [2Fe-2S] ferredoxin + 8 H+ <=> Dihydrolipoylprotein + [Fe-S] cluster scaffold protein + 2 Hydrogen sulfide + 4 Fe2+ + 2 L-Methionine + 2 5'-Deoxyadenosine + 2 Oxidized [2Fe-2S] ferredoxin (R12424, EC 2.8.1.8). Catalysed by lipoyl synthase: lias (103034885).
Step 3: Dihydrolipoylprotein <=> Enzyme N6-(dihydrolipoyl)lysine. Dihydrolipoylprotein + Lipoyl-carrier protein E2 <=> Glycine cleavage system H + Enzyme N6-(dihydrolipoyl)lysine (R12432, EC 2.3.1.204). Catalysed by lipoyltransferase 1: lipt1 (103037202).

## Reaction sequence 80
Step 1: Betaine <=> N,N-Dimethylglycine. Betaine + L-Homocysteine <=> N,N-Dimethylglycine + L-Methionine (R02821, EC 2.1.1.5). Catalysed by betaine-homocysteine S-methyltransferase: bhmt (103034807).
Step 2: N,N-Dimethylglycine <=> Sarcosine. N,N-Dimethylglycine + Tetrahydrofolate + Electron-transferring flavoprotein <=> Sarcosine + 5,10-Methylenetetrahydrofolate + Reduced electron-transferring flavoprotein (R01565, EC 1.5.8.4). Catalysed by dimethylglycine dehydrogenase: dmgdh (103034486).
Step 3: Sarcosine <=> Glycine. Sarcosine + Tetrahydrofolate + Electron-transferring flavoprotein <=> Glycine + 5,10-Methylenetetrahydrofolate + Reduced electron-transferring flavoprotein (R00611, EC 1.5.8.3). Catalysed by sarcosine dehydrogenase: sardh (103038491).

## Reaction sequence 81
Step 1: D-Mannose <=> D-Mannose 6-phosphate. ATP + D-Mannose <=> ADP + D-Mannose 6-phosphate (R01326, EC 2.7.1.1). Catalysed by hexokinase: hk1, hk2, hkdc1.
Step 2: D-Mannose 6-phosphate <=> D-Mannose 1-phosphate (R01818, EC 5.4.2.8). Catalysed by phosphomannomutase: pmm1 (103032981), pmm2 (103035397).
Step 3: D-Mannose 1-phosphate <=> GDP-mannose. GTP + D-Mannose 1-phosphate <=> Diphosphate + GDP-mannose (R00885, EC 2.7.7.13). Catalysed by mannose-1-phosphate guanylyltransferase: gmppab (103030670), gmppb (103040139), gmppaa (111197341).

## Reaction sequence 82 (genes listed for only part of it)
Step 1: Putrescine <=> N-Acetylputrescine. Reaction R01156. No gene is listed for this step.
Step 2: N-Acetylputrescine <=> N4-Acetylaminobutanal. N-Acetylputrescine + H2O + Oxygen <=> N4-Acetylaminobutanal + Ammonia + Hydrogen peroxide (R04025, EC 1.4.3.4). Catalysed by monoamine oxidase: maoa (103033722), si:ch211-127i16.2 (103039919).
Step 3: N4-Acetylaminobutanal <=> 4-Acetamidobutanoate. N4-Acetylaminobutanal + NAD+ + H2O <=> 4-Acetamidobutanoate + NADH + H+ (R05050, EC 1.2.1.3). Catalysed by aldehyde dehydrogenase (NAD+): aldh3a2a (103026903), aldh3a1 (103027191), aldh16a1 (103029711), 103036383, aldh3a2b (103043579); aldehyde dehydrogenase family 9 member A1: aldh9a1b (103023076), aldh9a1a.1 (125806057); aldehyde dehydrogenase family 7 member A1: aldh7a1.
Step 4: 4-Acetamidobutanoate <=> 4-Aminobutanoate. Reaction R01987. No gene is listed for this step.

## Reaction sequence 83
Step 1: N-Acylsphingosine <=> Glucosylceramide. UDP-glucose + N-Acylsphingosine <=> UDP + Glucosylceramide (R01497, EC 2.4.1.80). Catalysed by ceramide glucosyltransferase: ugcg (103033150).
Step 2: Glucosylceramide <=> Lactosylceramide. Glucosylceramide + UDP-alpha-D-galactose <=> Lactosylceramide + UDP (R03354, EC 2.4.1.274). Catalysed by beta-1,4-galactosyltransferase 6: b4galt6 (103035788); beta-1,4-galactosyltransferase 5: b4galt5 (103033026).

## Reaction sequence 84
Step 1: L-Glutamate <=> gamma-L-Glutamyl-L-cysteine. ATP + L-Glutamate + L-Cysteine <=> ADP + Orthophosphate + gamma-L-Glutamyl-L-cysteine (R00894, EC 6.3.2.2). Catalysed by glutamate---cysteine ligase catalytic subunit: gclc (103047245); glutamate---cysteine ligase regulatory subunit: gclm (103026947).
Step 2: gamma-L-Glutamyl-L-cysteine <=> Glutathione. ATP + gamma-L-Glutamyl-L-cysteine + Glycine <=> ADP + Orthophosphate + Glutathione (R00497, EC 6.3.2.3). Catalysed by glutathione synthase: gss (103038781).

## Reaction sequence 85
Step 1: 7-Dehydrocholesterol <=> Vitamin D3. 7-Dehydrocholesterol + hn <=> Vitamin D3 (R03311). Non-enzymatic.
Step 2: Vitamin D3 <=> Calcidiol. Calcidiol + [Oxidized NADPH---hemoprotein reductase] + H2O <=> Vitamin D3 + [Reduced NADPH---hemoprotein reductase] + Oxygen (R03611, EC 1.14.14.24). Catalysed by vitamin D 25-hydroxylase: cyp2r1 (103038630).
Step 3: Calcidiol <=> Calcitriol. Calcidiol + 2 Reduced adrenal ferredoxin + 2 H+ + Oxygen <=> Calcitriol + Oxidized adrenal ferredoxin + H2O (R03610, EC 1.14.15.18). Catalysed by calcidiol 1-monooxygenase (25-hydroxyvitamin D3 1alpha-hydroxylase): cyp27b1 (103035224).

## Reaction sequence 86
Step 1: Sphingosine <=> Sphingosine 1-phosphate. Sphingosine + ATP <=> Sphingosine 1-phosphate + ADP (R01926, EC 2.7.1.91). Catalysed by sphingosine kinase: 103023393, 103040500, sphk2 (103043132).
Step 2: Sphingosine 1-phosphate <=> Ethanolamine phosphate. Sphingosine 1-phosphate <=> Ethanolamine phosphate + Hexadecenal (R06516, EC 4.1.2.27). Catalysed by sphinganine-1-phosphate aldolase: sgpl1 (103028047).

## Reaction sequence 87
Step 1: Lactosylceramide <=> Lc3Cer. UDP-N-acetyl-D-glucosamine + Lactosylceramide <=> UDP + Lc3Cer (R05971, EC 2.4.1.206). Catalysed by beta-1,3-N-acetylglucosaminyltransferase 5: b3gnt5a (103022371), b3gnt5b (103033521).
Step 2: Lc3Cer <=> Lc4Cer. UDP-D-galactose + Lc3Cer <=> UDP + Lc4Cer (R06006, EC 2.4.1.86). Catalysed by beta-1,3-galactosyltransferase 1: b3galt1a (103046152), b3galt1b (103046404); beta-1,3-galactosyltransferase 2: b3galt8 (103036672), b3galt2 (103041183), 103045646, b3galt10.1 (111197654), 111197655, 125784470.

## Reaction sequence 88
Step 1: Starch <=> D-Glucose 1-phosphate. Starch + Orthophosphate <=> Amylose + D-Glucose 1-phosphate (R02111, EC 2.4.1.1). Catalysed by glycogen phosphorylase: pygl (103026524), pygma (103028412), pygb (103029370), pygmb (103042589); glycogen debranching enzyme: agla (103029371), 103032775.
Step 2: D-Glucose 1-phosphate <=> D-Glucose 6-phosphate (R08639, EC 5.4.2.2). Catalysed by phosphoglucomutase: pgm1, 103046368.

## Reaction sequence 89
Step 1: GDP-mannose <=> GDP-4-dehydro-6-deoxy-D-mannose. GDP-mannose <=> GDP-4-dehydro-6-deoxy-D-mannose + H2O (R00888, EC 4.2.1.47). Catalysed by GDPmannose 4,6-dehydratase: gmds (103034419).
Step 2: GDP-4-dehydro-6-deoxy-D-mannose <=> GDP-L-fucose. GDP-L-fucose + NADP+ <=> GDP-4-dehydro-6-deoxy-D-mannose + NADPH + H+ (R05692, EC 1.1.1.271). Catalysed by GDP-L-fucose synthase: 103023352, 103025264, 103029333, 103029654, 103038071.

## Reaction sequence 90
Step 1: L-Fucose <=> L-Fucose 1-phosphate. ATP + L-Fucose <=> ADP + L-Fucose 1-phosphate (R03161, EC 2.7.1.52). Catalysed by fucokinase: fcsk (103035161).
Step 2: L-Fucose 1-phosphate <=> GDP-L-fucose. GTP + L-Fucose 1-phosphate <=> Diphosphate + GDP-L-fucose (R01951, EC 2.7.7.30). Catalysed by fucose-1-phosphate guanylyltransferase: fpgt (103031681).

## Reaction sequence 91 (genes listed for only part of it)
Step 1: Cholesterol <=> 7alpha-Hydroxycholesterol. Cholesterol + Oxygen + [Reduced NADPH---hemoprotein reductase] <=> 7alpha-Hydroxycholesterol + [Oxidized NADPH---hemoprotein reductase] + H2O (R01463, EC 1.14.14.23). Catalysed by cholesterol 7alpha-monooxygenase: cyp7a1 (103040934), 103044953.
Step 2: 7alpha-Hydroxycholesterol <=> 7alpha-Hydroxycholest-4-en-3-one. 7alpha-Hydroxycholesterol + NAD+ <=> 7alpha-Hydroxycholest-4-en-3-one + NADH + H+ (R04263, EC 1.1.1.181). Catalysed by cholest-5-ene-3beta,7alpha-diol 3beta-dehydrogenase: hsd3b7 (103040338).
Step 3: 7alpha-Hydroxycholest-4-en-3-one <=> 4-Cholesten-7alpha,12alpha-diol-3-one. 7alpha-Hydroxycholest-4-en-3-one + [Reduced NADPH---hemoprotein reductase] + Oxygen <=> 4-Cholesten-7alpha,12alpha-diol-3-one + [Oxidized NADPH---hemoprotein reductase] + H2O (R04826, EC 1.14.14.139). Catalysed by sterol 12-alpha-hydroxylase: 103039627.
Step 4: 4-Cholesten-7alpha,12alpha-diol-3-one <=> 7alpha,12alpha-Dihydroxy-5beta-cholestan-3-one. 7alpha,12alpha-Dihydroxy-5beta-cholestan-3-one + NADP+ <=> 4-Cholesten-7alpha,12alpha-diol-3-one + NADPH + H+ (R04823, EC 1.3.1.3). Catalysed by 3-oxo-5-beta-steroid 4-dehydrogenase: 103027718, 103036813.
Step 5: 7alpha,12alpha-Dihydroxy-5beta-cholestan-3-one <=> 3alpha,7alpha,12alpha-Trihydroxy-5beta-cholestane. Reaction R04824 or R04825. No gene is listed for this step.
Step 6: 3alpha,7alpha,12alpha-Trihydroxy-5beta-cholestane <=> 3alpha,7alpha,12alpha,26-Tetrahydroxy-5beta-cholestane. 3alpha,7alpha,12alpha-Trihydroxy-5beta-cholestane + Oxygen + 2 H+ + 2 Reduced adrenal ferredoxin <=> 3alpha,7alpha,12alpha,26-Tetrahydroxy-5beta-cholestane + H2O + 2 Oxidized adrenal ferredoxin (R04807, EC 1.14.15.15). Catalysed by cholestanetriol 26-monooxygenase: 103023980, 103024291, si:ch211-113j14.1 (103027002), si:dkey-91i10.3 (103036363).
Step 7: 3alpha,7alpha,12alpha,26-Tetrahydroxy-5beta-cholestane <=> 3alpha,7alpha,12alpha-Trihydroxy-5beta-cholestan-26-al (R08759, EC 1.14.15.15). Catalysed by cholestanetriol 26-monooxygenase: 103023980, 103024291, si:ch211-113j14.1, si:dkey-91i10.3.
Step 8: 3alpha,7alpha,12alpha-Trihydroxy-5beta-cholestan-26-al <=> 3alpha,7alpha,12alpha-Trihydroxy-5beta-cholestanoate. 3alpha,7alpha,12alpha-Trihydroxy-5beta-cholestan-26-al + Oxygen + 2 H+ + 2 Reduced adrenal ferredoxin <=> 3alpha,7alpha,12alpha-Trihydroxy-5beta-cholestanoate + H2O + 2 Oxidized adrenal ferredoxin (R08761, EC 1.14.15.15). Catalysed by cholestanetriol 26-monooxygenase: 103023980, 103024291, si:ch211-113j14.1, si:dkey-91i10.3.
Step 9: 3alpha,7alpha,12alpha-Trihydroxy-5beta-cholestanoate <=> (25R)-3alpha,7alpha,12alpha-Trihydroxy-5beta-cholestan-26-oyl-CoA. Reaction R08733. No gene is listed for this step.
Step 10: (25R)-3alpha,7alpha,12alpha-Trihydroxy-5beta-cholestan-26-oyl-CoA <=> (25S)-3alpha,7alpha,12alpha-Trihydroxy-5beta-cholestan-26-oyl-CoA (R08734, EC 5.1.99.4). Catalysed by alpha-methylacyl-CoA racemase: amacr (103026665).
Step 11: (25S)-3alpha,7alpha,12alpha-Trihydroxy-5beta-cholestan-26-oyl-CoA <=> (24E)-3alpha,7alpha,12alpha-Trihydroxy-5beta-cholest-24-enoyl-CoA. Reaction R08735. No gene is listed for this step.
Step 12: (24E)-3alpha,7alpha,12alpha-Trihydroxy-5beta-cholest-24-enoyl-CoA <=> (24R,25R)-3alpha,7alpha,12alpha,24-Tetrahydroxy-5beta-cholestanoyl-CoA. (24R,25R)-3alpha,7alpha,12alpha,24-Tetrahydroxy-5beta-cholestanoyl-CoA <=> (24E)-3alpha,7alpha,12alpha-Trihydroxy-5beta-cholest-24-enoyl-CoA + H2O (R04813, EC 4.2.1.107). Catalysed by (3R)-3-hydroxyacyl-CoA dehydrogenase / 3a,7a,12a-trihydroxy-5b-cholest-24-enoyl-CoA hydratase / enoyl-CoA hydratase 2: hsd17b4.
Step 13: (24R,25R)-3alpha,7alpha,12alpha,24-Tetrahydroxy-5beta-cholestanoyl-CoA <=> 3alpha,7alpha,12alpha-Trihydroxy-5beta-24-oxocholestanoyl-CoA. (24R,25R)-3alpha,7alpha,12alpha,24-Tetrahydroxy-5beta-cholestanoyl-CoA + NAD+ <=> 3alpha,7alpha,12alpha-Trihydroxy-5beta-24-oxocholestanoyl-CoA + NADH + H+ (R04812, EC 1.1.1.-). Catalysed by (3R)-3-hydroxyacyl-CoA dehydrogenase / 3a,7a,12a-trihydroxy-5b-cholest-24-enoyl-CoA hydratase / enoyl-CoA hydratase 2: hsd17b4.
Step 14: 3alpha,7alpha,12alpha-Trihydroxy-5beta-24-oxocholestanoyl-CoA <=> Choloyl-CoA. Propanoyl-CoA + Choloyl-CoA <=> CoA + 3alpha,7alpha,12alpha-Trihydroxy-5beta-24-oxocholestanoyl-CoA (R03719, EC 2.3.1.176). Catalysed by sterol carrier protein 2: scp2a.
Step 15: Choloyl-CoA <=> Cholic acid. Choloyl-CoA + H2O <=> Cholic acid + CoA (R07296, EC 3.1.2.27). Catalysed by acyl-CoA thioesterase 8: acot8 (103036772).
Step 16: From the product of step 2: 7alpha-Hydroxycholest-4-en-3-one <=> 7alpha-Hydroxy-5beta-cholestan-3-one. 7alpha-Hydroxy-5beta-cholestan-3-one + NADP+ <=> 7alpha-Hydroxycholest-4-en-3-one + NADPH + H+ (R04817, EC 1.3.1.3). Catalysed by 3-oxo-5-beta-steroid 4-dehydrogenase: 103027718, 103036813.
Step 17: 7alpha-Hydroxy-5beta-cholestan-3-one <=> 3alpha,7alpha-Dihydroxy-5beta-cholestane. Reaction R04818 or R04819. No gene is listed for this step.
Step 18: 3alpha,7alpha-Dihydroxy-5beta-cholestane <=> 3alpha,7alpha,26-Trihydroxy-5beta-cholestane. 3alpha,7alpha-Dihydroxy-5beta-cholestane + Oxygen + 2 H+ + 2 Reduced adrenal ferredoxin <=> 3alpha,7alpha,26-Trihydroxy-5beta-cholestane + H2O + 2 Oxidized adrenal ferredoxin (R04806, EC 1.14.15.15). Catalysed by cholestanetriol 26-monooxygenase: 103023980, 103024291, si:ch211-113j14.1, si:dkey-91i10.3.
Step 19: 3alpha,7alpha,26-Trihydroxy-5beta-cholestane <=> 3alpha,7alpha-Dihydroxy-5beta-cholestan-26-al (R08758, EC 1.14.15.15). Catalysed by cholestanetriol 26-monooxygenase: 103023980, 103024291, si:ch211-113j14.1, si:dkey-91i10.3.
Step 20: 3alpha,7alpha-Dihydroxy-5beta-cholestan-26-al <=> 3alpha,7alpha-Dihydroxy-5beta-cholestanate. 3alpha,7alpha-Dihydroxy-5beta-cholestan-26-al + Oxygen + 2 H+ + 2 Reduced adrenal ferredoxin <=> 3alpha,7alpha-Dihydroxy-5beta-cholestanate + H2O + 2 Oxidized adrenal ferredoxin (R08760, EC 1.14.15.15). Catalysed by cholestanetriol 26-monooxygenase: 103023980, 103024291, si:ch211-113j14.1, si:dkey-91i10.3.
Step 21: 3alpha,7alpha-Dihydroxy-5beta-cholestanate <=> (25R)-3alpha,7alpha-Dihydroxy-5beta-cholestanoyl-CoA. Reaction R08738. No gene is listed for this step.
Step 22: (25R)-3alpha,7alpha-Dihydroxy-5beta-cholestanoyl-CoA <=> (25S)-3alpha,7alpha-Dihydroxy-5beta-cholestanoyl-CoA (R08739, EC 5.1.99.4). Catalysed by alpha-methylacyl-CoA racemase: amacr.
Step 23: (25S)-3alpha,7alpha-Dihydroxy-5beta-cholestanoyl-CoA <=> (24E)-3alpha,7alpha-Dihydroxy-5beta-cholest-24-enoyl-CoA. Reaction R08740. No gene is listed for this step.
Step 24: (24E)-3alpha,7alpha-Dihydroxy-5beta-cholest-24-enoyl-CoA <=> (24R,25R)-3alpha,7alpha,24-Trihydroxy-5beta-cholestanoyl-CoA. (24E)-3alpha,7alpha-Dihydroxy-5beta-cholest-24-enoyl-CoA + H2O <=> (24R,25R)-3alpha,7alpha,24-Trihydroxy-5beta-cholestanoyl-CoA (R04809, EC 4.2.1.107). Catalysed by (3R)-3-hydroxyacyl-CoA dehydrogenase / 3a,7a,12a-trihydroxy-5b-cholest-24-enoyl-CoA hydratase / enoyl-CoA hydratase 2: hsd17b4.
Step 25: (24R,25R)-3alpha,7alpha,24-Trihydroxy-5beta-cholestanoyl-CoA <=> 3alpha,7alpha-Dihydroxy-5beta-24-oxocholestanoyl-CoA. (24R,25R)-3alpha,7alpha,24-Trihydroxy-5beta-cholestanoyl-CoA + NAD+ <=> 3alpha,7alpha-Dihydroxy-5beta-24-oxocholestanoyl-CoA + NADH + H+ (R04810, EC 1.1.1.-). Catalysed by (3R)-3-hydroxyacyl-CoA dehydrogenase / 3a,7a,12a-trihydroxy-5b-cholest-24-enoyl-CoA hydratase / enoyl-CoA hydratase 2: hsd17b4.
Step 26: 3alpha,7alpha-Dihydroxy-5beta-24-oxocholestanoyl-CoA <=> Chenodeoxycholoyl-CoA. Propanoyl-CoA + Chenodeoxycholoyl-CoA <=> CoA + 3alpha,7alpha-Dihydroxy-5beta-24-oxocholestanoyl-CoA (R04811, EC 2.3.1.176). Catalysed by sterol carrier protein 2: scp2a.
Step 27: Chenodeoxycholoyl-CoA <=> Chenodeoxycholate. Chenodeoxycholate + CoA <=> Chenodeoxycholoyl-CoA + H2O (R03974, EC 3.1.2.27). Catalysed by acyl-CoA thioesterase 8: acot8.

## Reaction sequence 92 (genes listed for only part of it)
Step 1: D-Ribulose 1,5-bisphosphate <=> 2-Phosphoglycolate + 3-Phospho-D-glycerate. Reaction R03140. No gene is listed for this step.
Step 2: 2-Phosphoglycolate <=> Glycolate. 2-Phosphoglycolate + H2O <=> Glycolate + Orthophosphate (R01334, EC 3.1.3.18). Catalysed by phosphoglycolate phosphatase: pgp (125781265).
Step 3: Glycolate + Oxygen <=> Glyoxylate + Hydrogen peroxide (R00475, EC 1.1.3.15). Catalysed by (S)-2-hydroxy-acid oxidase: hao2 (103028679), hao1 (103034843).
Step 4: Hydrogen peroxide => Oxygen. 2 Hydrogen peroxide <=> Oxygen + 2 H2O (R00009, EC 1.11.1.6). Catalysed by catalase: cat (103032916).

This pathway is Metabolic pathways - Astyanax mexicanus (Mexican tetra).
KEGG pathway amex01100
